sboModelWorkspacePostProteins (franciscozorrilla/Chalmers-iGEM2018): Phosphonate and phosphinate metabolism
Organism: Saccharomyces cerevisiae S288C
18 reactions and 4 genes.

1. choline phosphate cytididyltransferase, EC 2.7.7.15
   choline phosphate + CTP + H+ => CDP-choline + diphosphate  (cytoplasm)
   Genes: PCT1

2. phosphoethanolamine cytidyltransferase, EC 2.7.7.14
   CTP + H+ + O-phosphoethanolamine => CDP-ethanolamine + diphosphate  (cytoplasm)
   Genes: ECT1

3. ethanolaminephosphotransferase (1-16:0, 2-16:1), ER membrane, EC 2.7.8.1, 2.7.8.2
   diglyceride (1-16:0, 2-16:1) + CDP-ethanolamine => H+ + CMP + phosphatidylethanolamine (1-16:0, 2-16:1)  (endoplasmic reticulum membrane)
   Genes: EPT1

4. ethanolaminephosphotransferase (1-16:1, 2-16:1), ER membrane, EC 2.7.8.1, 2.7.8.2
   diglyceride (1-16:1, 2-16:1) + CDP-ethanolamine => H+ + CMP + phosphatidylethanolamine (1-16:1, 2-16:1)  (endoplasmic reticulum membrane)
   Genes: EPT1

5. ethanolaminephosphotransferase (1-18:0, 2-16:1), ER membrane, EC 2.7.8.1, 2.7.8.2
   diglyceride (1-18:0, 2-16:1) + CDP-ethanolamine => H+ + CMP + phosphatidylethanolamine (1-18:0, 2-16:1)  (endoplasmic reticulum membrane)
   Genes: EPT1

6. ethanolaminephosphotransferase (1-18:1, 2-16:1), ER membrane, EC 2.7.8.1, 2.7.8.2
   diglyceride (1-18:1, 2-16:1) + CDP-ethanolamine => H+ + CMP + phosphatidylethanolamine (1-18:1, 2-16:1)  (endoplasmic reticulum membrane)
   Genes: EPT1

7. ethanolaminephosphotransferase (1-16:0, 2-18:1), ER membrane, EC 2.7.8.1, 2.7.8.2
   diglyceride (1-16:0, 2-18:1) + CDP-ethanolamine => H+ + CMP + phosphatidylethanolamine (1-16:0, 2-18:1)  (endoplasmic reticulum membrane)
   Genes: EPT1

8. ethanolaminephosphotransferase (1-16:1, 2-18:1), ER membrane, EC 2.7.8.1, 2.7.8.2
   diglyceride (1-16:1, 2-18:1) + CDP-ethanolamine => H+ + CMP + phosphatidylethanolamine (1-16:1, 2-18:1)  (endoplasmic reticulum membrane)
   Genes: EPT1

9. ethanolaminephosphotransferase (1-18:0, 2-18:1), ER membrane, EC 2.7.8.1, 2.7.8.2
   diglyceride (1-18:0, 2-18:1) + CDP-ethanolamine => H+ + CMP + phosphatidylethanolamine (1-18:0, 2-18:1)  (endoplasmic reticulum membrane)
   Genes: EPT1

10. ethanolaminephosphotransferase (1-18:1, 2-18:1), ER membrane, EC 2.7.8.1, 2.7.8.2
   diglyceride (1-18:1, 2-18:1) + CDP-ethanolamine => H+ + CMP + phosphatidylethanolamine (1-18:1, 2-18:1)  (endoplasmic reticulum membrane)
   Genes: EPT1

11. cholinephosphotransferase (1-16:0, 2-16:1), ER membrane, EC 2.7.8.1, 2.7.8.2
   diglyceride (1-16:0, 2-16:1) + CDP-choline => H+ + CMP + phosphatidylcholine (1-16:0, 2-16:1)  (endoplasmic reticulum membrane)
   Genes: EPT1 or CPT1

12. cholinephosphotransferase (1-16:1, 2-16:1), ER membrane, EC 2.7.8.1, 2.7.8.2
   diglyceride (1-16:1, 2-16:1) + CDP-choline => H+ + CMP + phosphatidylcholine (1-16:1, 2-16:1)  (endoplasmic reticulum membrane)
   Genes: EPT1 or CPT1

13. cholinephosphotransferase (1-18:0, 2-16:1), ER membrane, EC 2.7.8.1, 2.7.8.2
   diglyceride (1-18:0, 2-16:1) + CDP-choline => H+ + CMP + phosphatidylcholine (1-18:0, 2-16:1)  (endoplasmic reticulum membrane)
   Genes: EPT1 or CPT1

14. cholinephosphotransferase (1-18:1, 2-16:1), ER membrane, EC 2.7.8.1, 2.7.8.2
   diglyceride (1-18:1, 2-16:1) + CDP-choline => H+ + CMP + phosphatidylcholine (1-18:1, 2-16:1)  (endoplasmic reticulum membrane)
   Genes: EPT1 or CPT1

15. cholinephosphotransferase (1-16:0, 2-18:1), ER membrane, EC 2.7.8.1, 2.7.8.2
   diglyceride (1-16:0, 2-18:1) + CDP-choline => H+ + CMP + phosphatidylcholine (1-16:0, 2-18:1)  (endoplasmic reticulum membrane)
   Genes: EPT1 or CPT1

16. cholinephosphotransferase (1-16:1, 2-18:1), ER membrane, EC 2.7.8.1, 2.7.8.2
   diglyceride (1-16:1, 2-18:1) + CDP-choline => H+ + CMP + phosphatidylcholine (1-16:1, 2-18:1)  (endoplasmic reticulum membrane)
   Genes: EPT1 or CPT1

17. cholinephosphotransferase (1-18:0, 2-18:1), ER membrane, EC 2.7.8.1, 2.7.8.2
   diglyceride (1-18:0, 2-18:1) + CDP-choline => H+ + CMP + phosphatidylcholine (1-18:0, 2-18:1)  (endoplasmic reticulum membrane)
   Genes: EPT1 or CPT1

18. cholinephosphotransferase (1-18:1, 2-18:1), ER membrane, EC 2.7.8.1, 2.7.8.2
   diglyceride (1-18:1, 2-18:1) + CDP-choline => H+ + CMP + phosphatidylcholine (1-18:1, 2-18:1)  (endoplasmic reticulum membrane)
   Genes: EPT1 or CPT1